Carbohydrate Metabolism in an organism or community that the file does not name
Subsystem of SRR9222331.asm1 (Gibbons-Lab/2021_microbiome_course_data), a genome-scale metabolic model of an organism or community that the file does not name. It holds 10 reactions and 9 genes.
The model file names no subsystems; reactions are grouped by the subsystem or pathway that their identifiers have in BiGG, VMH, KEGG or MetaCyc, so a group may be only a fragment of its pathway.

- H2O + Lactose-6-phosphate <=> D-Galactose 6-phosphate + Beta-D-Glucose in the cytosol. 6-phospho-beta-galactosidase, encoded by k79_1_2.
- ATP + Beta-D-Glucose => ADP + Beta D glucose 6 phosphate + H+ in the cytosol. ATP D-glucose 6-phosphotransferase, encoded by k79_111_54.
- Arbutin 6-phosphate + H2O => Beta D glucose 6 phosphate + Hydroquinone in the cytosol. Arbutin 6-phosphate glucohydrolase, encoded by k79_70_165.
- N-Acetyl-D-mannosamine + ATP => N-Acetyl-D-mannosamine 6-phosphate + ADP + H+ in the cytosol. N-acetyl-D-mannosamine kinase, encoded by k79_64_32.
- Alpha D-glucose <=> D-Glucose in the cytosol. Aldose 1-epimerase (EC 5.1.3.3), encoded by k79_40_52.
- ATP + D-Glucose => ADP + D-Glucose 6-phosphate + H+ in the cytosol. Hexokinase (D-glucose:ATP), encoded by k79_111_54.
- ATP + D-Fructose => ADP + D-Fructose 6-phosphate + H+ in the cytosol. Hexokinase (D-fructose:ATP), encoded by k79_78_47.
- 2-Phosphoglycolate + H2O => Glycolate + Phosphate in the cytosol. Phosphoglycolate phosphatase, encoded by k79_4_13.
- ATP + D-Ribose => ADP + Alpha-D-Ribose 5-phosphate + H+ in the cytosol. Ribokinase reversible, encoded by k79_70_24.
- ATP + D-Tagatose 6-phosphate => ADP + D-Tagatose 1,6-biphosphate + H+ in the cytosol. Tagatose-6-phosphate kinase, encoded by k79_1_41.

Genes: k79_1_2, k79_70_165, k79_64_32, k79_111_54, k79_40_52, k79_78_47, k79_4_13, k79_70_24, k79_1_41